A KEGG organism pathway
Organism: Phaeobacter sp. LSS9 (Prokaryotes > Bacteria > Alphaproteobacteria > Phaeobacter) (part 2 of 2)
Genes are placed on KEGG's reference pathway by orthology. The organism may not use every step.

## Further reactions
3-Oxopropanoate <=> Acetyl-CoA. 3-Oxopropanoate + CoA + NAD+ <=> Acetyl-CoA + CO2 + NADH + H+ (R00705, EC 1.2.1.18, 1.2.1.27). Catalysed by malonate-semialdehyde dehydrogenase (acetylating) / methylmalonate-semialdehyde dehydrogenase: mmsA (D1820_04605).
3-Oxopropanoate <=> Acetyl-CoA. 3-Oxopropanoate + CoA + NADP+ <=> Acetyl-CoA + CO2 + NADPH + H+ (R00706, EC 1.2.1.18). Catalysed by malonate-semialdehyde dehydrogenase (acetylating) / methylmalonate-semialdehyde dehydrogenase: mmsA.
Oxaloacetate <=> Phosphoenolpyruvate. ATP + Oxaloacetate <=> ADP + Phosphoenolpyruvate + CO2 (R00341, EC 4.1.1.49). Catalysed by phosphoenolpyruvate carboxykinase (ATP): D1820_10525.
Sulfate <=> Adenylyl sulfate. ATP + Sulfate <=> Diphosphate + Adenylyl sulfate (R00529, EC 2.7.7.4). Catalysed by sulfate adenylyltransferase: D1820_07285.
3'-Phosphoadenylyl sulfate <=> Sulfite. Thioredoxin + 3'-Phosphoadenylyl sulfate <=> Thioredoxin disulfide + Sulfite + Adenosine 3',5'-bisphosphate (R02021, EC 1.8.4.8). Catalysed by phosphoadenosine phosphosulfate reductase: D1820_05845.
Sulfite <=> Hydrogen sulfide. Hydrogen sulfide + 3 NADP+ + 3 H2O <=> Sulfite + 3 NADPH + 3 H+ (R00858, EC 1.8.1.2). Catalysed by sulfite reductase (NADPH) hemoprotein beta-component: D1820_05840.
2-Oxo-2,3-dihydrofuran-5-acetate <=> 3-Oxoadipate. 2-Oxo-2,3-dihydrofuran-5-acetate + H2O <=> 3-Oxoadipate (R02991, EC 3.1.1.24). Catalysed by 3-oxoadipate enol-lactonase: pcaD (D1820_15145).
Thiosulfate <=> Sulfate. Thiosulfate + 5 H2O + 8 Ferricytochrome c <=> 2 Sulfate + 8 Ferrocytochrome c + 10 H+ (R10151). Catalysed by L-cysteine S-thiosulfotransferase: soxA (D1820_02255); L-cysteine S-thiosulfotransferase: soxX (D1820_02240); S-sulfosulfanyl-L-cysteine sulfohydrolase: soxB (D1820_02260); sulfane dehydrogenase subunit SoxC: soxC (D1820_02265); sulfur-oxidizing protein SoxY: soxY (D1820_02245); sulfur-oxidizing protein SoxZ: soxZ (D1820_02250); S-disulfanyl-L-cysteine oxidoreductase SoxD: D1820_02270.
(Z)-But-2-ene-1,2,3-tricarboxylate <=> (2S,3R)-3-Hydroxybutane-1,2,3-tricarboxylate. (2S,3R)-3-Hydroxybutane-1,2,3-tricarboxylate <=> (Z)-But-2-ene-1,2,3-tricarboxylate + H2O (R04425, EC 4.2.1.99). Catalysed by aconitate hydratase A / 2-methylisocitrate dehydratase: acnA.
Acetaldehyde <=> Acetate. Acetaldehyde + NAD+ + H2O <=> Acetate + NADH + H+ (R00710, EC 1.2.1.3). Catalysed by aldehyde dehydrogenase (NAD+): D1820_11195, D1820_11300, D1820_13460, D1820_17380, D1820_17775, D1820_18655.
Glycolate <=> Glyoxylate. Glycolate + NADP+ <=> Glyoxylate + NADPH + H+ (R00465, EC 1.1.1.79). Catalysed by glyoxylate/hydroxypyruvate reductase: D1820_07990.
Glycolate <=> Glyoxylate. Glycolate + Oxygen <=> Glyoxylate + Hydrogen peroxide (R00475, EC 1.1.3.15). Catalysed by glycolate dehydrogenase FAD-linked subunit: D1820_09545; glycolate dehydrogenase FAD-binding subunit: D1820_09540; glycolate dehydrogenase iron-sulfur subunit: D1820_09535.
Glycolate <=> Glyoxylate. Glycolate + Acceptor <=> Glyoxylate + Reduced acceptor (R00476, EC 1.1.99.14). Catalysed by glycolate dehydrogenase FAD-linked subunit: D1820_09545; glycolate dehydrogenase FAD-binding subunit: D1820_09540; glycolate dehydrogenase iron-sulfur subunit: D1820_09535.
Glycolate <=> Glyoxylate. Glycolate + NAD+ <=> Glyoxylate + NADH + H+ (R00717, EC 1.1.1.26). Catalysed by glyoxylate reductase: D1820_08840.
Fumarate + Acetoacetate <=> 4-Fumarylacetoacetate. Acetoacetate + Fumarate <=> 4-Fumarylacetoacetate + H2O (R01364, EC 3.7.1.2). Catalysed by fumarylacetoacetase: fahA (D1820_10870).
(S)-Malate <=> Glyoxylate. (S)-Malate + CoA <=> Acetyl-CoA + H2O + Glyoxylate (R00472, EC 2.3.3.9). Catalysed by malate synthase: D1820_00715.
Pyruvate <=> Phosphoenolpyruvate. ATP + Pyruvate <=> ADP + Phosphoenolpyruvate (R00200, EC 2.7.1.40). Catalysed by pyruvate kinase: pyk (D1820_16515).
Pyruvate <=> Acetyl-CoA. Pyruvate + CoA + NAD+ <=> Acetyl-CoA + CO2 + NADH + H+ (R00209, EC 1.2.1.104). Catalysed by pyruvate dehydrogenase E1 component subunit alpha: pdhA (D1820_04730); pyruvate dehydrogenase E1 component subunit beta: D1820_04735; pyruvate dehydrogenase E1 component: D1820_04270; dihydrolipoyl dehydrogenase: lpdA (D1820_04650), lpdA (D1820_14630), lpdA (D1820_18735); pyruvate dehydrogenase E2 component (dihydrolipoyllysine-residue acetyltransferase): D1820_04740.
Pyruvate + Succinate semialdehyde <=> 2,4-Dihydroxyhept-2-enedioate. Succinate semialdehyde + Pyruvate <=> 2,4-Dihydroxyhept-2-enedioate (R01647, EC 4.1.2.52). Catalysed by 4-hydroxy-2-oxoheptanedioate aldolase: D1820_13825.
Succinate semialdehyde <=> Succinate. Succinate semialdehyde + NAD+ + H2O <=> Succinate + NADH + H+ (R00713, EC 1.2.1.16). Catalysed by succinate-semialdehyde dehydrogenase / glutarate-semialdehyde dehydrogenase: D1820_09510, D1820_18155, D1820_18810.
Succinate semialdehyde <=> Succinate. Succinate semialdehyde + NADP+ + H2O <=> Succinate + NADPH + H+ (R00714, EC 1.2.1.16, 1.2.1.79). Catalysed by succinate-semialdehyde dehydrogenase / glutarate-semialdehyde dehydrogenase: D1820_09510, D1820_18155, D1820_18810.
(S)-3-Hydroxybutanoyl-CoA <=> Acetoacetyl-CoA. (S)-3-Hydroxybutanoyl-CoA + NADP+ <=> Acetoacetyl-CoA + NADPH + H+ (R01976, EC 1.1.1.157). Catalysed by 3-hydroxybutyryl-CoA dehydrogenase: D1820_10485.
L-Glutamate <=> L-Glutamine. 2 L-Glutamate + NADP+ <=> L-Glutamine + 2-Oxoglutarate + NADPH + H+ (R00114, EC 1.4.1.13). Catalysed by glutamate synthase (NADPH) large chain: D1820_13015; glutamate synthase (NADPH) small chain: D1820_13010.
L-Glutamate <=> 2-Oxoglutarate. L-Glutamate + NAD+ + H2O <=> 2-Oxoglutarate + Ammonia + NADH + H+ (R00243, EC 1.4.1.3). Catalysed by glutamate dehydrogenase (NAD(P)+): D1820_00140.
2-Oxoglutarate <=> Succinyl-CoA. 2-Oxoglutarate + CoA + NAD+ <=> Succinyl-CoA + CO2 + NADH + H+ (R08549, EC 1.2.1.105). Catalysed by 2-oxoglutarate dehydrogenase E1 component: D1820_14655; dihydrolipoyl dehydrogenase: lpdA; 2-oxoglutarate dehydrogenase E2 component (dihydrolipoamide succinyltransferase): D1820_14650.
4-Aminobutanoate <=> Succinate semialdehyde. 4-Aminobutanoate + Pyruvate <=> Succinate semialdehyde + L-Alanine (R10178, EC 2.6.1.96). Catalysed by 4-aminobutyrate---pyruvate transaminase: D1820_00440.
L-Glutamate <=> L-Glutamyl-tRNA(Glu). tRNA(Glu) + L-Glutamate + ATP <=> L-Glutamyl-tRNA(Glu) + Diphosphate + AMP (R05578, EC 6.1.1.17). Catalysed by glutamyl-tRNA synthetase: D1820_04450, D1820_07920.
5-Aminolevulinate <=> Porphobilinogen. 2 5-Aminolevulinate <=> Porphobilinogen + 2 H2O (R00036, EC 4.2.1.24). Catalysed by porphobilinogen synthase: D1820_03435.
Porphobilinogen <=> Hydroxymethylbilane. 4 Porphobilinogen + H2O <=> Hydroxymethylbilane + 4 Ammonia (R00084, EC 2.5.1.61). Catalysed by hydroxymethylbilane synthase: D1820_09660.
Hydroxymethylbilane <=> Uroporphyrinogen III. Hydroxymethylbilane <=> Uroporphyrinogen III + H2O (R03165, EC 4.2.1.75). Catalysed by uroporphyrinogen-III synthase: D1820_12720.
Uroporphyrinogen III <=> Precorrin 2. 2 S-Adenosyl-L-methionine + Uroporphyrinogen III <=> 2 S-Adenosyl-L-homocysteine + Precorrin 2 (R03194, EC 2.1.1.107). Catalysed by uroporphyrin-III C-methyltransferase: cobA (D1820_05830), cobA (D1820_17145).
3-Phospho-D-glycerate <=> 3-Phosphonooxypyruvate. 3-Phospho-D-glycerate + NAD+ <=> 3-Phosphonooxypyruvate + NADH + H+ (R01513, EC 1.1.1.95). Catalysed by D-3-phosphoglycerate dehydrogenase / 2-oxoglutarate reductase: D1820_13055, D1820_15530.
Glycerone phosphate <=> Methylglyoxal. Glycerone phosphate <=> Methylglyoxal + Orthophosphate (R01016, EC 4.2.3.3). Catalysed by methylglyoxal synthase: D1820_15560.
D-Ribose 5-phosphate <=> 5-Phospho-alpha-D-ribose 1-diphosphate. ATP + D-Ribose 5-phosphate <=> AMP + 5-Phospho-alpha-D-ribose 1-diphosphate (R01049, EC 2.7.6.1). Catalysed by ribose-phosphate pyrophosphokinase: D1820_07420.
D-Lysine <=> 6-Amino-2-oxohexanoate. D-Lysine + 2-Oxo acid <=> 6-Amino-2-oxohexanoate + D-Amino acid (R02851, EC 2.6.1.21). Catalysed by D-alanine transaminase: D1820_09910.
L-Serine <=> O-Acetyl-L-serine. L-Serine + Acetyl-CoA <=> O-Acetyl-L-serine + CoA (R00586, EC 2.3.1.30). Catalysed by serine O-acetyltransferase: cysE (D1820_04750).
Hydrogen sulfide + O-Acetyl-L-serine <=> Acetate + L-Cysteine. O-Acetyl-L-serine + Hydrogen sulfide <=> L-Cysteine + Acetate (R00897, EC 2.5.1.47). Catalysed by cysteine synthase: D1820_02975.
L-Serine <=> 5,10-Methylenetetrahydromethanopterin. L-Serine + 5,6,7,8-Tetrahydromethanopterin <=> 5,10-Methylenetetrahydromethanopterin + Glycine + H2O (R09099, EC 2.1.2.1). Catalysed by glycine hydroxymethyltransferase: D1820_01965, D1820_07180.
2-Phospho-D-glycerate <=> 3-Phospho-D-glycerate (R01518, EC 5.4.2.11, 5.4.2.12). Catalysed by 2,3-bisphosphoglycerate-independent phosphoglycerate mutase: D1820_14230; 2,3-bisphosphoglycerate-dependent phosphoglycerate mutase: D1820_05685.
alpha-D-Glucose 6-phosphate <=> beta-D-Fructose 6-phosphate (R02740, EC 5.3.1.9). Catalysed by glucose-6-phosphate isomerase: D1820_08690.
Homogentisate <=> 4-Maleylacetoacetate. Homogentisate + Oxygen <=> 4-Maleylacetoacetate (R02519, EC 1.13.11.5). Catalysed by homogentisate 1,2-dioxygenase: D1820_10865.
4-Maleylacetoacetate <=> 4-Fumarylacetoacetate (R03181, EC 5.2.1.2). Catalysed by maleylacetoacetate isomerase: maiA (D1820_10895).
3-Fumarylpyruvate <=> Fumarate + Pyruvate. 3-Fumarylpyruvate + H2O <=> Fumarate + Pyruvate (R01085, EC 3.7.1.20). Catalysed by fumarylpyruvate hydrolase: D1820_11840.
3,4-Dihydroxybenzoate <=> 3-Carboxy-cis,cis-muconate. 3,4-Dihydroxybenzoate + Oxygen <=> 3-Carboxy-cis,cis-muconate (R01631, EC 1.13.11.3). Catalysed by protocatechuate 3,4-dioxygenase, alpha subunit: pcaG (D1820_14125); protocatechuate 3,4-dioxygenase, beta subunit: pcaH (D1820_14130).
Formate <=> CO2. Formate + NAD+ <=> H+ + CO2 + NADH (R00519, EC 1.17.1.9). Catalysed by formate dehydrogenase major subunit: D1820_07595, D1820_08530; formate dehydrogenase iron-sulfur subunit: D1820_08525; formate dehydrogenase subunit gamma: D1820_08520; formate dehydrogenase beta subunit: D1820_07600.
4-Hydroxybenzoate <=> 3,4-Dihydroxybenzoate. 4-Hydroxybenzoate + Oxygen + NADPH + H+ <=> 3,4-Dihydroxybenzoate + NADP+ + H2O (R01298, EC 1.14.13.2). Catalysed by p-hydroxybenzoate 3-monooxygenase: pobA (D1820_14250).
4-Hydroxybenzoate <=> 4-Hydroxybenzoyl-CoA. 4-Hydroxybenzoyl-CoA + H2O <=> 4-Hydroxybenzoate + CoA (R01301, EC 3.1.2.23). Catalysed by 4-hydroxybenzoyl-CoA thioesterase: D1820_11820.
S-(Hydroxymethyl)glutathione <=> S-Formylglutathione. S-(Hydroxymethyl)glutathione + NAD+ <=> S-Formylglutathione + NADH + H+ (R06983, EC 1.1.1.284). Catalysed by S-(hydroxymethyl)glutathione dehydrogenase / alcohol dehydrogenase: D1820_14105.
S-Formylglutathione <=> Formate. S-Formylglutathione + H2O <=> Formate + Glutathione (R00527, EC 3.1.2.12). Catalysed by S-formylglutathione hydrolase: fghA (D1820_13725).
N-Methyl-L-glutamate <=> Formaldehyde. N-Methyl-L-glutamate + Acceptor + H2O <=> L-Glutamate + Formaldehyde + Reduced acceptor (R00609, EC 1.5.99.5). Catalysed by methylglutamate dehydrogenase subunit A: D1820_00145, D1820_17705; methylglutamate dehydrogenase subunit B: D1820_00150, D1820_17710; methylglutamate dehydrogenase subunit C: D1820_00155, D1820_17715; methylglutamate dehydrogenase subunit D: D1820_00160, D1820_17720.
L-Aspartate 4-semialdehyde <=> (2S,4S)-4-Hydroxy-2,3,4,5-tetrahydrodipicolinate. L-Aspartate 4-semialdehyde + Pyruvate <=> (2S,4S)-4-Hydroxy-2,3,4,5-tetrahydrodipicolinate + H2O (R10147, EC 4.3.3.7). Catalysed by 4-hydroxy-tetrahydrodipicolinate synthase: D1820_09165, D1820_18865.
5-Hydroxyectoine <=> (2S,3S)-2-Acetamido-3-hydroxy-4-aminobutyrate. 5-Hydroxyectoine + H2O <=> (2S,3S)-2-Acetamido-3-hydroxy-4-aminobutyrate (R13638, EC 3.5.4.44). Catalysed by ectoine hydrolase: D1820_16985.
2-Oxohept-3-enedioate <=> 2,4-Dihydroxyhept-2-enedioate. 2-Oxohept-3-enedioate + H2O <=> 2,4-Dihydroxyhept-2-enedioate (R04132, EC 4.2.1.-). Catalysed by 2-oxo-hept-3-ene-1,7-dioate hydratase: hpaH (D1820_13425).
3-Hydroxypimeloyl-CoA <=> 3-Oxopimeloyl-CoA. 3-Hydroxypimeloyl-CoA + NAD+ <=> 3-Oxopimeloyl-CoA + NADH + H+ (R05305, EC 1.1.1.35). Catalysed by 3-hydroxyacyl-CoA dehydrogenase / enoyl-CoA hydratase / 3-hydroxybutyryl-CoA epimerase: D1820_02040; 3-hydroxyacyl-CoA dehydrogenase: D1820_14915.
Xanthine <=> Urate. Xanthine + NAD+ + H2O <=> Urate + NADH + H+ (R02103, EC 1.17.1.4). Catalysed by xanthine dehydrogenase FAD-binding subunit: D1820_04075; xanthine dehydrogenase small subunit: xdhA (D1820_08760); xanthine dehydrogenase large subunit: xdhB (D1820_08765).
5-Hydroxyisourate <=> 5-Hydroxy-2-oxo-4-ureido-2,5-dihydro-1H-imidazole-5-carboxylate. 5-Hydroxyisourate + H2O <=> 5-Hydroxy-2-oxo-4-ureido-2,5-dihydro-1H-imidazole-5-carboxylate (R06601, EC 3.5.2.17). Catalysed by 5-hydroxyisourate hydrolase: uraH (D1820_15845).
(S)-Allantoin <=> Allantoate. (S)-Allantoin + H2O <=> Allantoate (R02425, EC 3.5.2.5). Catalysed by allantoinase: puuE (D1820_15850).
Urea <=> HCO3- + Ammonia. Urea + 2 H2O <=> HCO3- + 2 Ammonia (R13420, EC 3.5.1.5). Catalysed by urease subunit alpha: ureC (D1820_11655); urease subunit beta: D1820_11650; urease subunit gamma: D1820_11645.
Ammonia <=> L-Glutamine. ATP + L-Glutamate + Ammonia <=> ADP + Orthophosphate + L-Glutamine (R00253, EC 6.3.1.2). Catalysed by glutamine synthetase: D1820_01515, D1820_01525, glnA (D1820_04960), D1820_08305, D1820_15885.
(S)-Ureidoglycine <=> (S)-Ureidoglycolate. (S)-Ureidoglycine + H2O <=> (S)-Ureidoglycolate + Ammonia (R05554, EC 3.5.3.26). Catalysed by (S)-ureidoglycine aminohydrolase: D1820_15875.
Acrylic acid <=> Acrylamide. Acrylic acid + Ammonia <=> Acrylamide + H2O (R05551, EC 3.5.1.4). Catalysed by amidase: D1820_01975, D1820_05605.
Acrylamide <=> Acrylonitrile. Acrylamide <=> Acrylonitrile + H2O (R05379, EC 4.2.1.84). Catalysed by nitrile hydratase subunit alpha: nthA (D1820_06835); nitrile hydratase subunit beta: nthB (D1820_06830).
3'-Phosphoadenylyl sulfate <=> Adenylyl sulfate. 3'-Phosphoadenylyl sulfate + H2O <=> Adenylyl sulfate + Orthophosphate (R00508, EC 3.1.3.7). Catalysed by 3'(2'), 5'-bisphosphate nucleotidase: cysQ (D1820_12220).
Sulfite <=> Sulfate. Sulfite + Quinone + H2O <=> Sulfate + Hydroquinone (R11487, EC 1.8.5.6). Catalysed by sulfite dehydrogenase (quinone) subunit SoeA: D1820_09135; sulfite dehydrogenase (quinone) subunit SoeB: D1820_09145; sulfite dehydrogenase (quinone) subunit SoeC: D1820_09150.
O-Succinyl-L-homoserine + Hydrogen sulfide <=> L-Homocysteine + Succinate (R01288, EC 2.5.1.-). Catalysed by O-succinylhomoserine sulfhydrylase: D1820_03880, metZ (D1820_06665).
Methanethiol <=> Hydrogen sulfide. Methanethiol + Oxygen + H2O <=> Hydrogen sulfide + Formaldehyde + Hydrogen peroxide (R01851, EC 1.8.3.4). Catalysed by methanethiol oxidase: D1820_16610.
Anthranilate <=> Anthraniloyl-CoA. ATP + Anthranilate + CoA <=> AMP + Diphosphate + Anthraniloyl-CoA (R00982, EC 6.2.1.32). Catalysed by 2-aminobenzoate-CoA ligase: D1820_06610.
Anthraniloyl-CoA <=> 2-Amino-5-oxocyclohex-1-enecarbonyl-CoA. Anthraniloyl-CoA + Oxygen + 2 NADH + 2 H+ <=> 2-Amino-5-oxocyclohex-1-enecarbonyl-CoA + H2O + 2 NAD+ (R03998, EC 1.14.13.40). Catalysed by anthraniloyl-CoA monooxygenase: D1820_06635.
Anthraniloyl-CoA <=> 2-Amino-5-oxocyclohex-1-enecarbonyl-CoA. Anthraniloyl-CoA + Oxygen + 2 NADPH + 2 H+ <=> 2-Amino-5-oxocyclohex-1-enecarbonyl-CoA + H2O + 2 NADP+ (R03999, EC 1.14.13.40). Catalysed by anthraniloyl-CoA monooxygenase: D1820_06635.
Thiosulfate <=> Sulfite. Thiosulfate + Cyanide ion <=> Sulfite + Thiocyanate (R01931, EC 2.8.1.1). Catalysed by thiosulfate/3-mercaptopyruvate sulfurtransferase: D1820_09405.
Parapyruvate <=> Pyruvate. Parapyruvate <=> 2 Pyruvate (R00008, EC 4.1.3.17). Catalysed by 4-hydroxy-4-methyl-2-oxoglutarate aldolase: D1820_15535.
D-Glucose 1-phosphate <=> UDP-glucose. UTP + D-Glucose 1-phosphate <=> Diphosphate + UDP-glucose (R00289, EC 2.7.7.9). Catalysed by UTP--glucose-1-phosphate uridylyltransferase: galU (D1820_12210).
UDP-glucose <=> UDP-glucuronate. UDP-glucose + H2O + 2 NAD+ <=> UDP-glucuronate + 2 NADH + 2 H+ (R00286, EC 1.1.1.22). Catalysed by UDPglucose 6-dehydrogenase: D1820_18295.
4-Carboxy-4-hydroxy-2-oxoadipate <=> Pyruvate + Oxaloacetate. 4-Carboxy-4-hydroxy-2-oxoadipate <=> Oxaloacetate + Pyruvate (R00350, EC 4.1.3.17). Catalysed by 4-hydroxy-4-methyl-2-oxoglutarate aldolase: D1820_15535.
O-Phospho-L-serine <=> L-Serine. O-Phospho-L-serine + H2O <=> L-Serine + Orthophosphate (R00582, EC 3.1.3.3). Catalysed by phosphoserine phosphatase: serB (D1820_13065).
Ethanol <=> Acetaldehyde. Ethanol + NAD+ <=> Acetaldehyde + NADH + H+ (R00754, EC 1.1.1.1). Catalysed by S-(hydroxymethyl)glutathione dehydrogenase / alcohol dehydrogenase: D1820_14105.
D-Fructose 1-phosphate <=> Glycerone phosphate. D-Fructose 1-phosphate <=> Glycerone phosphate + D-Glyceraldehyde (R02568, EC 4.1.2.13). Catalysed by fructose-bisphosphate aldolase, class I: D1820_06850; fructose-bisphosphate aldolase, class II: D1820_16640.
alpha-D-Glucose <=> beta-D-Glucose (R01602, EC 5.1.3.3). Catalysed by aldose 1-epimerase: D1820_18230.
beta-D-Glucose <=> beta-D-Glucose 6-phosphate. ATP + beta-D-Glucose <=> ADP + beta-D-Glucose 6-phosphate (R01600, EC 2.7.1.2). Catalysed by glucokinase: D1820_15820.
alpha-D-Glucose <=> alpha-D-Glucose 6-phosphate. ATP + alpha-D-Glucose <=> ADP + alpha-D-Glucose 6-phosphate (R01786, EC 2.7.1.2). Catalysed by glucokinase: D1820_15820.
D-Glucose 1-phosphate <=> alpha-D-Glucose 6-phosphate (R00959, EC 5.4.2.2). Catalysed by phosphomannomutase / phosphoglucomutase: D1820_07065.
myo-Inositol <=> 2,4,6/3,5-Pentahydroxycyclohexanone. myo-Inositol + NAD+ <=> 2,4,6/3,5-Pentahydroxycyclohexanone + NADH + H+ (R01183, EC 1.1.1.18). Catalysed by myo-inositol 2-dehydrogenase / D-chiro-inositol 1-dehydrogenase: D1820_02660, iolG (D1820_16635).
2,4,6/3,5-Pentahydroxycyclohexanone <=> 3D-3,5/4-Trihydroxycyclohexane-1,2-dione. 2,4,6/3,5-Pentahydroxycyclohexanone <=> 3D-3,5/4-Trihydroxycyclohexane-1,2-dione + H2O (R02782, EC 4.2.1.44). Catalysed by inosose dehydratase: D1820_16665.
3D-3,5/4-Trihydroxycyclohexane-1,2-dione <=> 5-Deoxy-D-glucuronate. 3D-3,5/4-Trihydroxycyclohexane-1,2-dione + H2O <=> 5-Deoxy-D-glucuronate (R08603, EC 3.7.1.22). Catalysed by 3D-(3,5/4)-trihydroxycyclohexane-1,2-dione acylhydrolase (decyclizing): iolD (D1820_16655).
5-Deoxy-D-glucuronate <=> 2-Deoxy-5-keto-D-gluconic acid (R08503, EC 5.3.1.30). Catalysed by 5-deoxy-glucuronate isomerase: D1820_16645.
2-Deoxy-5-keto-D-gluconic acid <=> 2-Deoxy-5-keto-D-gluconic acid 6-phosphate. 2-Deoxy-5-keto-D-gluconic acid + ATP <=> 2-Deoxy-5-keto-D-gluconic acid 6-phosphate + ADP (R05661, EC 2.7.1.92). Catalysed by 5-dehydro-2-deoxygluconokinase: iolC (D1820_16650).
Pyridoxamine <=> Pyridoxal. Pyridoxamine + H2O + Oxygen <=> Pyridoxal + Ammonia + Hydrogen peroxide (R01710, EC 1.4.3.5). Catalysed by pyridoxamine 5'-phosphate oxidase: pdxH (D1820_04370).
Pyridoxine <=> Pyridoxal. Pyridoxine + Oxygen <=> Pyridoxal + Hydrogen peroxide (R01711, EC 1.4.3.5). Catalysed by pyridoxamine 5'-phosphate oxidase: pdxH.
O-Phospho-L-homoserine <=> L-Threonine. O-Phospho-L-homoserine + H2O <=> L-Threonine + Orthophosphate (R01466, EC 4.2.3.1). Catalysed by threonine synthase: D1820_16260.
L-Threonine <=> Glycine. L-Threonine <=> Glycine + Acetaldehyde (R00751, EC 4.1.2.48). Catalysed by threonine aldolase: D1820_07400.
L-Homoserine <=> L-Aspartate 4-semialdehyde. L-Homoserine + NAD+ <=> L-Aspartate 4-semialdehyde + NADH + H+ (R01773, EC 1.1.1.3). Catalysed by homoserine dehydrogenase: D1820_00100.
L-Homoserine <=> L-Aspartate 4-semialdehyde. L-Homoserine + NADP+ <=> L-Aspartate 4-semialdehyde + NADPH + H+ (R01775, EC 1.1.1.3). Catalysed by homoserine dehydrogenase: D1820_00100.
L-Homoserine <=> O-Succinyl-L-homoserine. Succinyl-CoA + L-Homoserine <=> CoA + O-Succinyl-L-homoserine (R01777, EC 2.3.1.46). Catalysed by homoserine O-succinyltransferase/O-acetyltransferase: D1820_03275.
N-Succinyl-LL-2,6-diaminoheptanedioate <=> LL-2,6-Diaminoheptanedioate. N-Succinyl-LL-2,6-diaminoheptanedioate + H2O <=> Succinate + LL-2,6-Diaminoheptanedioate (R02734, EC 3.5.1.18). Catalysed by succinyl-diaminopimelate desuccinylase: D1820_13190.
LL-2,6-Diaminoheptanedioate <=> meso-2,6-Diaminoheptanedioate (R02735, EC 5.1.1.7). Catalysed by diaminopimelate epimerase: D1820_11945.
meso-2,6-Diaminoheptanedioate <=> L-Lysine. meso-2,6-Diaminoheptanedioate <=> L-Lysine + CO2 (R00451, EC 4.1.1.20). Catalysed by diaminopimelate decarboxylase: lysA (D1820_14590).
L-Fuculose 1-phosphate <=> (S)-Lactaldehyde + Glycerone phosphate. L-Fuculose 1-phosphate <=> Glycerone phosphate + (S)-Lactaldehyde (R02262, EC 4.1.2.17). Catalysed by L-fuculose-phosphate aldolase: D1820_04100.
2-Carboxy-2,5-dihydro-5-oxofuran-2-acetate <=> 3-Carboxy-cis,cis-muconate (R03307, EC 5.5.1.2). Catalysed by 3-carboxy-cis,cis-muconate cycloisomerase: D1820_15140.
2-Carboxy-2,5-dihydro-5-oxofuran-2-acetate <=> 2-Oxo-2,3-dihydrofuran-5-acetate. 2-Carboxy-2,5-dihydro-5-oxofuran-2-acetate <=> 2-Oxo-2,3-dihydrofuran-5-acetate + CO2 (R03470, EC 4.1.1.44). Catalysed by 4-carboxymuconolactone decarboxylase: D1820_00795, D1820_01005, D1820_06030, pcaC (D1820_14135).
D-Allose 6-phosphate <=> D-Allulose 6-phosphate (R09030, EC 5.3.1.6). Catalysed by ribose 5-phosphate isomerase B: rpiB.
3-Hydroxy-3-(4-methylpent-3-en-1-yl)glutaryl-CoA <=> 7-Methyl-3-oxo-6-octenoyl-CoA. 3-Hydroxy-3-(4-methylpent-3-en-1-yl)glutaryl-CoA <=> 7-Methyl-3-oxo-6-octenoyl-CoA + Acetate (R08090, EC 4.1.3.4). Catalysed by hydroxymethylglutaryl-CoA lyase: D1820_00930.
(2E)-5-Methylhexa-2,4-dienoyl-CoA <=> 3-Hydroxy-5-methylhex-4-enoyl-CoA. (2E)-5-Methylhexa-2,4-dienoyl-CoA + H2O <=> 3-Hydroxy-5-methylhex-4-enoyl-CoA (R08093, EC 4.2.1.17). Catalysed by 3-hydroxyacyl-CoA dehydrogenase / enoyl-CoA hydratase / 3-hydroxybutyryl-CoA epimerase: D1820_02040.
3-Hydroxy-5-methylhex-4-enoyl-CoA <=> 5-Methyl-3-oxo-4-hexenoyl-CoA. 3-Hydroxy-5-methylhex-4-enoyl-CoA + NAD+ <=> 5-Methyl-3-oxo-4-hexenoyl-CoA + NADH + H+ (R08094, EC 1.1.1.35). Catalysed by 3-hydroxyacyl-CoA dehydrogenase / enoyl-CoA hydratase / 3-hydroxybutyryl-CoA epimerase: D1820_02040.
O-Phospho-L-serine <=> 3-Phosphonooxypyruvate. O-Phospho-L-serine + 2-Oxoglutarate <=> 3-Phosphonooxypyruvate + L-Glutamate (R04173, EC 2.6.1.52). Catalysed by phosphoserine aminotransferase: D1820_13060.
2,3,4,5-Tetrahydrodipicolinate <=> (2S,4S)-4-Hydroxy-2,3,4,5-tetrahydrodipicolinate. 2,3,4,5-Tetrahydrodipicolinate + NAD+ + H2O <=> (2S,4S)-4-Hydroxy-2,3,4,5-tetrahydrodipicolinate + NADH + H+ (R04198, EC 1.17.1.8). Catalysed by 4-hydroxy-tetrahydrodipicolinate reductase: D1820_11245.
2,3,4,5-Tetrahydrodipicolinate <=> (2S,4S)-4-Hydroxy-2,3,4,5-tetrahydrodipicolinate. 2,3,4,5-Tetrahydrodipicolinate + NADP+ + H2O <=> (2S,4S)-4-Hydroxy-2,3,4,5-tetrahydrodipicolinate + NADPH + H+ (R04199, EC 1.17.1.8). Catalysed by 4-hydroxy-tetrahydrodipicolinate reductase: D1820_11245.
2,3,4,5-Tetrahydrodipicolinate <=> N-Succinyl-2-L-amino-6-oxoheptanedioate. Succinyl-CoA + 2,3,4,5-Tetrahydrodipicolinate + H2O <=> CoA + N-Succinyl-2-L-amino-6-oxoheptanedioate (R04365, EC 2.3.1.117). Catalysed by 2,3,4,5-tetrahydropyridine-2,6-dicarboxylate N-succinyltransferase: dapD (D1820_13135).
N-Succinyl-LL-2,6-diaminoheptanedioate <=> N-Succinyl-2-L-amino-6-oxoheptanedioate. N-Succinyl-LL-2,6-diaminoheptanedioate + 2-Oxoglutarate <=> N-Succinyl-2-L-amino-6-oxoheptanedioate + L-Glutamate (R04475, EC 2.6.1.17). Catalysed by acetylornithine/N-succinyldiaminopimelate aminotransferase: D1820_07010.
Chloroacetaldehyde <=> Chloroacetic acid. Chloroacetaldehyde + NAD+ + H2O <=> Chloroacetic acid + NADH + H+ (R05286, EC 1.2.1.3). Catalysed by aldehyde dehydrogenase (NAD+): D1820_11195, D1820_11300, D1820_13460, D1820_17380, D1820_17775, D1820_18655.
Chloroacetic acid <=> Glycolate. Chloroacetic acid + H2O <=> Glycolate + Hydrochloric acid (R05287, EC 3.8.1.2). Catalysed by 2-haloacid dehalogenase: D1820_13705, D1820_15165.
trans-3-Chloro-2-propene-1-ol <=> trans-3-Chloroallyl aldehyde. trans-3-Chloro-2-propene-1-ol + NAD+ <=> trans-3-Chloroallyl aldehyde + NADH + H+ (R05233, EC 1.1.1.1). Catalysed by S-(hydroxymethyl)glutathione dehydrogenase / alcohol dehydrogenase: D1820_14105.
trans-3-Chloroallyl aldehyde <=> trans-3-Chloroacrylic acid. trans-3-Chloroallyl aldehyde + H2O <=> trans-3-Chloroacrylic acid + 2 H+ (R05237, EC 1.2.1.3). Catalysed by aldehyde dehydrogenase (NAD+): D1820_11195, D1820_11300, D1820_13460, D1820_17380, D1820_17775, D1820_18655.
cis-3-Chloro-2-propene-1-ol <=> cis-3-Chloroallyl aldehyde. cis-3-Chloro-2-propene-1-ol + NAD+ <=> cis-3-Chloroallyl aldehyde + NADH + H+ (R05234, EC 1.1.1.1). Catalysed by S-(hydroxymethyl)glutathione dehydrogenase / alcohol dehydrogenase: D1820_14105.
cis-3-Chloroallyl aldehyde <=> cis-3-Chloroacrylic acid. cis-3-Chloroallyl aldehyde + H2O <=> cis-3-Chloroacrylic acid + 2 H+ (R05238, EC 1.2.1.3). Catalysed by aldehyde dehydrogenase (NAD+): D1820_11195, D1820_11300, D1820_13460, D1820_17380, D1820_17775, D1820_18655.
3-(3-Hydroxyphenyl)propanoic acid <=> 3-(2,3-Dihydroxyphenyl)propanoate. 3-(3-Hydroxyphenyl)propanoic acid + Oxygen + NADH + H+ <=> 3-(2,3-Dihydroxyphenyl)propanoate + H2O + NAD+ (R06786, EC 1.14.13.127). Catalysed by 3-(3-hydroxy-phenyl)propionate hydroxylase: D1820_10880.
Phenylpropanoate <=> cis-3-(Carboxy-ethyl)-3,5-cyclo-hexadiene-1,2-diol. Phenylpropanoate + Oxygen + NADH + H+ <=> cis-3-(Carboxy-ethyl)-3,5-cyclo-hexadiene-1,2-diol + NAD+ (R06782, EC 1.14.12.19). Catalysed by 3-phenylpropionate/trans-cinnamate dioxygenase ferredoxin reductase component: D1820_09335.
4-Hydroxyphenacyl alcohol <=> 4-Hydroxybenzoate. 4-Hydroxyphenacyl alcohol + Oxygen <=> 4-Hydroxybenzoate + Formate (R01305, EC 1.13.11.41). Catalysed by 2,4'-dihydroxyacetophenone dioxygenase: D1820_15555.
1-Hydroxymethylnaphthalene <=> 1-Naphthaldehyde. 1-Hydroxymethylnaphthalene + NAD+ <=> 1-Naphthaldehyde + NADH + H+ (R06917, EC 1.1.1.1). Catalysed by S-(hydroxymethyl)glutathione dehydrogenase / alcohol dehydrogenase: D1820_14105.
(2-Naphthyl)methanol <=> 2-Naphthaldehyde. (2-Naphthyl)methanol + NAD+ <=> 2-Naphthaldehyde + NADH + H+ (R06927, EC 1.1.1.1). Catalysed by S-(hydroxymethyl)glutathione dehydrogenase / alcohol dehydrogenase: D1820_14105.
Phenylacetonitrile <=> 2-Phenylacetamide. Phenylacetonitrile + H2O <=> 2-Phenylacetamide (R07854, EC 4.2.1.84). Catalysed by nitrile hydratase subunit alpha: nthA; nitrile hydratase subunit beta: nthB.
2-Phenylacetamide <=> Phenylacetic acid. 2-Phenylacetamide + H2O <=> Phenylacetic acid + Ammonia (R02540, EC 3.5.1.4). Catalysed by amidase: D1820_01975, D1820_05605.
Bromoxynil <=> 3,5-Dibromo-4-hydroxybenzamide. Bromoxynil + H2O <=> 3,5-Dibromo-4-hydroxybenzamide (R07780, EC 4.2.1.84). Catalysed by nitrile hydratase subunit alpha: nthA; nitrile hydratase subunit beta: nthB.
Benzonitrile <=> Benzamide. Benzonitrile + H2O <=> Benzamide (R05596, EC 4.2.1.84). Catalysed by nitrile hydratase subunit alpha: nthA; nitrile hydratase subunit beta: nthB.
Benzamide <=> Benzoate. Benzamide + H2O <=> Benzoate + Ammonia (R05590, EC 3.5.1.4). Catalysed by amidase: D1820_01975, D1820_05605.
1D-chiro-Inositol <=> 1-Keto-D-chiro-inositol. 1D-chiro-Inositol + NAD+ <=> 1-Keto-D-chiro-inositol + NADH + H+ (R09951, EC 1.1.1.369). Catalysed by myo-inositol 2-dehydrogenase / D-chiro-inositol 1-dehydrogenase: D1820_02660, iolG.

## Other genes on the map
D1820_06725: 2Fe-2S ferredoxin [K04755]

Name of this pathway: Microbial metabolism in diverse environments - Phaeobacter sp. LSS9
KEGG pathway phq01120

## Modules complete in this genome
Pentose phosphate pathway, non-oxidative phase, fructose-6P => ribose-5P (M00007)
Entner-Doudoroff pathway, glucose-6P => glyceraldehyde-3P + pyruvate (M00008)
Ethylmalonyl pathway (M00373)
Sulfur oxidation, SOX system, thiosulfate => sulfate (M00595)
Phosphate acetyltransferase-acetate kinase pathway, acetyl-CoA => acetate (M00579)
CAM (Crassulacean acid metabolism), light (M00169)
